De Novo Triacylglycerol Biosynthesis TG(10:0/i-20:0/a-13:0) (SMP0032306, PW033205)

Organism: Homo sapiens
Category: Metabolite Pathway / Metabolic

Summary:
A triglyceride (TG, triacylglycerol, TAG, or triacylglyceride) is an ester derived from glycerol and three fatty acids. Triglycerides are the main constituents of body fat in humans and other animals, as well as vegetable fat. They are also present in the blood to enable the bidirectional transference of adipose fat and blood glucose from the liver, and are a major component of human skin oils. (Wikipedia) De novo biosynthesis of triglycerides is also known as the phosphatidic acid pathway, and it is mainly associated with the liver and adipose tissue. All membrane-localized enzymes are coloured dark green in the image. First, dihydroxyacetone phosphate (or glycerone phosphate) from glycolysis is used by the cytosolic enzyme glycerol-3-phosphate dehydrogenase [NAD(+)] to synthesize sn-glycerol 3-phosphate. Second, the mitochondrial outer membrane enzyme glycerol-3-phosphate acyltransferase esterifies an acyl-group to the sn-1 position of sn-glycerol 3-phosphate to form 1-acyl-sn-glycerol 3-phosphate (lysophosphatidic acid or LPA). The next three steps are localized to the endoplasmic reticulum membrane. The enzyme 1-acyl-sn-glycerol-3-phosphate acyltransferase converts LPA into phosphatidic acid (1,2-diacyl-sn-glycerol 3-phosphate) by esterifying an acyl-group to the sn-2 position of the glycerol backbone. Next, magnesium-dependent phosphatidate phosphatase catalyzes the conversion of phosphatidic acid into diacylglycerol. Last, the enzyme diacylglycerol O-acyltransferase synthesizes triacylglycerol from diacylglycerol and a fatty acyl-CoA.

Steps:
1. NADH + Dihydroxyacetone phosphate + Hydrogen Ion => NAD + Glycerol 3-phosphate; enzyme: Glycerol-3-phosphate dehydrogenase [NAD(+)], cytoplasmic (GPD1)
2. Decanoyl-CoA + Glycerol 3-phosphate => Coenzyme A + LPA(10:0/0:0); enzyme: Glycerol-3-phosphate acyltransferase 1, mitochondrial (GPAM)
3. LPA(10:0/0:0) + Isoeicosanoyl-CoA => Coenzyme A + PA(10:0/i-20:0); enzyme: 1-acyl-sn-glycerol-3-phosphate acyltransferase alpha (AGPAT1)
4. PA(10:0/i-20:0) + Water => Phosphate + DG(10:0/i-20:0/0:0); enzyme: Phosphatidate phosphatase LPIN1 (LPIN1)
5. Anteisotridecanoyl-CoA + DG(10:0/i-20:0/0:0) => TG(10:0/i-20:0/a-13:0) + Coenzyme A; enzyme: Diacylglycerol O-acyltransferase 1 (DGAT1)

Linked pathways:
Glycolysis via Dihydroxyacetone phosphate

Proteins:
Glycerol-3-phosphate acyltransferase 1, mitochondrial (GPAM, Q9HCL2); Glycerol-3-phosphate dehydrogenase [NAD(+)], cytoplasmic (GPD1, P21695); 1-acyl-sn-glycerol-3-phosphate acyltransferase alpha (AGPAT1, Q99943); Diacylglycerol O-acyltransferase 1 (DGAT1, O75907); Phosphatidate phosphatase LPIN1 (LPIN1, Q14693)

Metabolites:
Anteisotridecanoyl-CoA; Coenzyme A; DG(10:0/i-20:0/0:0); Decanoyl-CoA; Dihydroxyacetone phosphate; Glycerol 3-phosphate; Hydrogen Ion; Isoeicosanoyl-CoA; LPA(10:0/0:0); NAD; NADH; PA(10:0/i-20:0); Phosphate; TG(10:0/i-20:0/a-13:0); Water

References:
PMID 18238778, PMID 21873652, PMID 16214399, PMID 8944226, PMID 24549054, PMID 7772607, PMID 14702039, PMID 17974005